One subsystem of AGORA2 Enterococcus faecalis 599, a genome-scale metabolic model of Enterococcus faecalis 599, version 2.01: 15 reactions and 13 genes.

- Glyceraldehyde 3-phosphate + H+ + Pyruvate → CO2 + 1-deoxy-D-xylulose 5-phosphate in the cytosol. 1-deoxy-D-xylulose 5-phosphate synthase (EC 4.1.3.37), no gene assigned. MetaNetX MNXR55306.
- 1-deoxy-D-xylulose 5-phosphate + H+ + NADPH → 2-C-methyl-D-erythritol 4-phosphate + NADP+ in the cytosol. 1-deoxy-D-xylulose reductoisomerase (EC 1.1.1.267), no gene assigned.
- 2-C-methyl-D-erythritol 4-phosphate + CTP + H+ → 4-(cytidine 5-diphospho)-2-C-methyl-D-erythritol + Diphosphate in the cytosol. 2-C-methyl-D-erythritol 4-phosphate cytidylyltransferase (EC 2.7.7.60), encoded by WP_002378508.1 or WP_002415130.1 or HMPREF1327_RS18030. MetaNetX MNXR69431.
- 4-(cytidine 5-diphospho)-2-C-methyl-D-erythritol + ATP → 2-phospho-4-(cytidine 5-diphospho)-2-C-methyl-D-erythritol + ADP + H+ in the cytosol. 4-(cytidine 5-diphospho)-2-C-methyl-D-erythritol kinase (EC 2.7.1.148), encoded by HMPREF1327_RS07080. MetaNetX MNXR1102.
- 2-phospho-4-(cytidine 5-diphospho)-2-C-methyl-D-erythritol → 2-C-methyl-D-erythritol 2,4-cyclodiphosphate + CMP in the cytosol. 2-C-methyl-D-erythritol 2,4-cyclodiphosphate synthase (EC 4.6.1.12), encoded by HMPREF1327_RS07125 or WP_002359233.1. MetaNetX MNXR3474.
- 2-C-methyl-D-erythritol 2,4-cyclodiphosphate + NADH → 1-hydroxy-2-methyl-2-(E)-butenyl 4-diphosphate + H2O + NAD+ in the cytosol. 2C-methyl-D-erythritol 2,4 cyclodiphosphate dehydratase (EC 1.17.7.1), no gene assigned. MetaNetX MNXR55700.
- 1-hydroxy-2-methyl-2-(E)-butenyl 4-diphosphate + H+ + NADH → Dimethylallyl diphosphate + H2O + NAD+ in the cytosol. 1-hydroxy-2-methyl-2-(E)-butenyl 4-diphosphate reductase (dmpp) (EC 1.17.1.2), no gene assigned. MetaNetX MNXR68731.
- Dimethylallyl diphosphate + Leachianone G ⇌ Diphosphate + Sophoraflavanone G in the cytosol. dimethylallyl-diphosphate:leachianone-G 2-dimethylallyltransferase, encoded by HMPREF1327_RS18080.
- Dimethylallyl diphosphate + Naringenin ⇌ Flavaprenin + Diphosphate in the cytosol. dimethylallyl-diphosphate:naringenin 8-dimethylallyltransferase, encoded by WP_002415402.1 or HMPREF1327_RS10785.
- 2-trans,6-trans,10-trans-geranylgeranyl diphosphate(3-) + Isopentenyl diphosphate → all-trans-Pentaprenyl diphosphate + Diphosphate in the cytosol. geranylgeranyltranstransferase (EC 2.5.1.81), encoded by (HMPREF1327_RS11130 or HMPREF1327_RS10815) or HMPREF1327_RS10810. MetaNetX MNXR71442.
- Isopentenyl diphosphate + all-trans-Pentaprenyl diphosphate → all-trans-Hexaprenyl diphosphate + Diphosphate in the cytosol. trans-pentaprenyltranstransferase (EC 2.5.1.90), encoded by (HMPREF1327_RS10815 or HMPREF1327_RS11130) or HMPREF1327_RS10810. MetaNetX MNXR74519.
- all-trans-Hexaprenyl diphosphate + Isopentenyl diphosphate → all-trans-Heptaprenyl diphosphate + Diphosphate in the cytosol. trans-hexaprenyltranstransferase (EC 2.5.1.30), encoded by (HMPREF1327_RS11130 or HMPREF1327_RS10815) and HMPREF1327_RS10810. MetaNetX MNXR69238.
- all-trans-Heptaprenyl diphosphate + Isopentenyl diphosphate → all-trans-Octaprenyl diphosphate + Diphosphate in the cytosol. all-trans-Heptaprenyltransferase (EC 2.5.1.90), no gene assigned. MetaNetX MNXR74518.
- H2O + O2 + Prenyl-L-cysteine → L-cysteine + Hydrogen peroxide + Prenal in the cytosol. S-prenyl-L-cysteine:oxygen oxidoreductase, encoded by WP_002357448.1.
- Farnesyl diphosphate + 4 Isopentenyl diphosphate → all-trans-Heptaprenyl diphosphate + 4 Diphosphate in the cytosol. prenyl transferase (EC 2.5.1.30), no gene assigned.

Genes: HMPREF1327_RS07080, HMPREF1327_RS11130, HMPREF1327_RS10815, HMPREF1327_RS10810, HMPREF1327_RS18080, HMPREF1327_RS07125, WP_002359233.1, WP_002378508.1, WP_002415130.1, HMPREF1327_RS18030, WP_002415402.1, HMPREF1327_RS10785, WP_002357448.1

Subsystem: Terpenoid backbone biosynthesis